AGORA 1.03 Lautropia mirabilis ATCC 51599: Pyrimidine synthesis
Organism: Lautropia mirabilis ATCC 51599
11 reactions and 15 genes.

reaction | equation | compartment | EC | gene rule | PMID
Carbamoyl-Phosphate Synthase (Glutamine-Hydrolysing) | 2 ATP + L-glutamine + H2O + Bicarbonate -> 2 ADP + Carbamoyl phosphate + L-glutamate(1-) + 2 H+ + phosphate | cytosol | 6.3.5.5 | 887898.3.peg.2338 or 887898.3.peg.2339 | -
aspartate carbamoyltransferase | L-aspartate(1-) + Carbamoyl phosphate -> N-Carbamoyl-L-aspartate + H+ + phosphate | cytosol | 2.1.3.2 | 887898.3.peg.48 | -
Dihydroorotase | (S)-dihydroorotate + H2O <-> N-Carbamoyl-L-aspartate + H+ | cytosol | 3.5.2.3 | 887898.3.peg.49 or 887898.3.peg.665 | -
CTP Synthase (Glutamine) | ATP + L-glutamine + H2O + UTP -> ADP + CTP + L-glutamate(1-) + 2 H+ + phosphate | cytosol | 6.3.4.2 | 887898.3.peg.2103 | -
dihydoorotic acid dehydrogenase (quinone8) | (S)-dihydroorotate + Ubiquinone-8 -> Orotate + Ubiquinol-8 | cytosol | - | 887898.3.peg.2265 | -
Orotidine-5-phosphate pyrophosphate phosphoribosyltransferase | Orotate + 5-Phospho-alpha-D-ribose 1-diphosphate -> Orotidine 5-phosphate + Diphosphate | cytosol | - | 887898.3.peg.1383 | -
Orotidine-5-Phosphate Decarboxylase | H+ + Orotidine 5-phosphate -> CO2 + UMP | cytosol | 4.1.1.23 | 887898.3.peg.184 | -
dihydroorotic acid (menaquinone-8) | (S)-dihydroorotate + Menaquinone 8 -> Menaquinol 8 + Orotate | cytosol | - | 887898.3.peg.2265 | -
thymidine kinase GTPThymidine | GTP + Thymidine -> dTMP + GDP + H+ | cytosol | - | - | -
Uridine Kinase (ATP:Uridine) | ATP + Uridine -> ADP + H+ + UMP | cytosol | 2.7.1.213, 2.7.1.48 | - | -
yUMP synthetase | alpha-D-Ribose 5-phosphate + uracil <-> H2O + Pseudouridine 5-phosphate | cytosol | - | (g.3587.peg.1705 and g.3587.peg.1654) or (g.3587.peg.2057 and unknown gene and g.3587.peg.762 and unknown gene and g.3587.peg.2581 and g.3587.peg.1659) | -